iCre1355_hetero (FarukEfe/McMasterU-iGEM-2025-Modelling): N-Glycan biosynthesis
Organism: Chlamydomonas reinhardtii
26 reactions and 23 genes.

reaction | equation | compartment | EC | gene rule | PMID
chitobiosyldiphosphodolichol beta-mannosyltransferase | GDP-D-mannose + PP-Dol(-a1)GlcNAc(4-b1)GlcNAc → GDP + PP-Dol(-a1)GlcNAc(4-b1)GlcNAc(4-b1)Man + H+ | cytosol | - | Cre12.g516550.t1.2 | -
alpha-1,3-mannosyltransferase (doldpglcnacglcnacmanman) | GDP-D-mannose + PP-Dol(-a1)GlcNAc(4-b1)GlcNAc(4-b1)Man → GDP + PP-Dol(-a1)GlcNAc(4-b1)GlcNAc(4-b1)Man(3-a1)Man + H+ | cytosol | - | Cre02.g095147.t1.1 | -
alpha-1,6-mannosyltransferase (doldpglcnacglcnacman(man)man) | GDP-D-mannose + PP-Dol(-a1)GlcNAc(4-b1)GlcNAc(4-b1)Man(3-a1)Man → GDP + PP-Dol(-a1)GlcNAc(4-b1)GlcNAc(4-b1)Man[(6-a1)Man](3-a1)Man + H+ | cytosol | - | Cre02.g095147.t1.1 | -
alpha-1,2-mannosyltransferase (doldpglcnacglcnacman(man)manman) | PP-Dol(-a1)GlcNAc(4-b1)GlcNAc(4-b1)Man[(6-a1)Man](3-a1)Man + GDP-D-mannose → PP-Dol(-a1)GlcNAc(4-b1)GlcNAc(4-b1)Man[(6-a1)Man](3-a1)Man(2-a1)Man + GDP + H+ | cytosol | - | Cre01.g058521.t1.1 | -
alpha-1,2-mannosyltransferase (doldpglcnacglcnacman(man)manmanman) | PP-Dol(-a1)GlcNAc(4-b1)GlcNAc(4-b1)Man[(6-a1)Man](3-a1)Man(2-a1)Man + GDP-D-mannose → PP-Dol(-a1)GlcNAc(4-b1)GlcNAc(4-b1)Man[(6-a1)Man](3-a1)Man(2-a1)Man(2-a1)Man + GDP + H+ | cytosol | - | Cre01.g058521.t1.1 | -
dolichyl-phosphate-mannose-glycolipid alpha-mannosyltransferase (doldpglcnacglcnacman(manman)manmanman) | Dolichyl phosphate D-mannose + PP-Dol(-a1)GlcNAc(4-b1)GlcNAc(4-b1)Man[(6-a1)Man](3-a1)Man(2-a1)Man(2-a1)Man → Dolichol phosphate + PP-Dol(-a1)GlcNAc(4-b1)GlcNAc(4-b1)Man[(6-a1)Man(3-a1)Man](3-a1)Man(2-a1)Man(2-a1)Man + H+ | cytosol | - | - | -
alpha-1,2-mannosyltransferase (doldpglcnacglcnacman(manmanman)manmanman) | Dolichyl phosphate D-mannose + PP-Dol(-a1)GlcNAc(4-b1)GlcNAc(4-b1)Man[(6-a1)Man(3-a1)Man](3-a1)Man(2-a1)Man(2-a1)Man → Dolichol phosphate + PP-Dol(-a1)GlcNAc(4-b1)GlcNAc(4-b1)Man[(6-a1)Man(3-a1)Man(2-a1)Man](3-a1)Man(2-a1)Man(2-a1)Man + H+ | cytosol | - | - | -
dolichyl-phosphate-mannose-glycolipid alpha-mannosyltransferase (doldpglcnacglcnacman(man(man)manman)manmanman) | Dolichyl phosphate D-mannose + PP-Dol(-a1)GlcNAc(4-b1)GlcNAc(4-b1)Man[(6-a1)Man(3-a1)Man(2-a1)Man](3-a1)Man(2-a1)Man(2-a1)Man → Dolichol phosphate + PP-Dol(-a1)GlcNAc(4-b1)GlcNAc(4-b1)Man[(6-a1)Man[(6-a1)Man](3-a1)Man(2-a1)Man](3-a1)Man(2-a1)Man(2-a1)Man + H+ | cytosol | - | - | -
alpha-1,2-mannosyltransferase (doldpglcnacglcnacman(man(manman)manman)manmanman) | Dolichyl phosphate D-mannose + PP-Dol(-a1)GlcNAc(4-b1)GlcNAc(4-b1)Man[(6-a1)Man[(6-a1)Man](3-a1)Man(2-a1)Man](3-a1)Man(2-a1)Man(2-a1)Man → Dolichol phosphate + PP-Dol(-a1)GlcNAc(4-b1)GlcNAc(4-b1)Man[(6-a1)Man[(6-a1)Man(2-a1)Man](3-a1)Man(2-a1)Man](3-a1)Man(2-a1)Man(2-a1)Man + H+ | cytosol | - | - | -
alpha-1,3-glucosyltransferase (doldpglcnacglcnacman(man(manman)manman)manmanmanglc) | Dolichyl beta-D-glucosyl phosphate + PP-Dol(-a1)GlcNAc(4-b1)GlcNAc(4-b1)Man[(6-a1)Man[(6-a1)Man(2-a1)Man](3-a1)Man(2-a1)Man](3-a1)Man(2-a1)Man(2-a1)Man → Dolichol phosphate + PP-Dol(-a1)GlcNAc(4-b1)GlcNAc(4-b1)Man[(6-a1)Man[(6-a1)Man(2-a1)Man](3-a1)Man(2-a1)Man](3-a1)Man(2-a1)Man(2-a1)Man(3-a1)Glc + H+ | cytosol | - | Cre16.g690150.t1.2 | -
alpha-1,3-glucosyltransferase (doldpglcnacglcnacman(man(manman)manman)manmanmanglcglc) | Dolichyl beta-D-glucosyl phosphate + PP-Dol(-a1)GlcNAc(4-b1)GlcNAc(4-b1)Man[(6-a1)Man[(6-a1)Man(2-a1)Man](3-a1)Man(2-a1)Man](3-a1)Man(2-a1)Man(2-a1)Man(3-a1)Glc → Dolichol phosphate + PP-Dol(-a1)GlcNAc(4-b1)GlcNAc(4-b1)Man[(6-a1)Man[(6-a1)Man(2-a1)Man](3-a1)Man(2-a1)Man](3-a1)Man(2-a1)Man(2-a1)Man(3-a1)Glc(3-a1)Glc + H+ | cytosol | - | Cre09.g414250.t1.1 | -
alpha-1,2-glucosyltransferase (doldpglcnacglcnacman(man(manman)manman)manmanmanglcglcglc) | Dolichyl beta-D-glucosyl phosphate + PP-Dol(-a1)GlcNAc(4-b1)GlcNAc(4-b1)Man[(6-a1)Man[(6-a1)Man(2-a1)Man](3-a1)Man(2-a1)Man](3-a1)Man(2-a1)Man(2-a1)Man(3-a1)Glc(3-a1)Glc → Dolichol phosphate + PP-Dol(-a1)GlcNAc(4-b1)GlcNAc(4-b1)Man[(6-a1)Man[(6-a1)Man(2-a1)Man](3-a1)Man(2-a1)Man](3-a1)Man(2-a1)Man(2-a1)Man(3-a1)Glc(3-a1)Glc(2-a1)Glc + H+ | cytosol | - | - | -
dolichyl-diphosphooligosaccharide-protein glycotransferase | protein-linked asparagine residue (N-glycosylation site) + PP-Dol(-a1)GlcNAc(4-b1)GlcNAc(4-b1)Man[(6-a1)Man[(6-a1)Man(2-a1)Man](3-a1)Man(2-a1)Man](3-a1)Man(2-a1)Man(2-a1)Man(3-a1)Glc(3-a1)Glc(2-a1)Glc → Dolichyl diphosphate + Asn(-b1)GlcNAc(4-b1)GlcNAc(4-b1)Man[(6-a1)Man[(6-a1)Man(2-a1)Man](3-a1)Man(2-a1)Man](3-a1)Man(2-a1)Man(2-a1)Man(3-a1)Glc(3-a1)Glc(2-a1)Glc + 3 H+ | cytosol | - | Cre12.g523300.t1.2 and (Cre08.g368450.t1.2 or Cre08.g368450.t2.1) and Cre14.g614100.t1.2 and (Cre09.g387245.t1.1 or Cre07.g330100.t1.2) | -
mannosyl-oligosaccharide glucosidase (asnglcnacglcnacman(man(manman)manman)manmanmanglcglc) (glc-A) | H2O + Asn(-b1)GlcNAc(4-b1)GlcNAc(4-b1)Man[(6-a1)Man[(6-a1)Man(2-a1)Man](3-a1)Man(2-a1)Man](3-a1)Man(2-a1)Man(2-a1)Man(3-a1)Glc(3-a1)Glc(2-a1)Glc → alpha-D-glucose + Asn(-b1)GlcNAc(4-b1)GlcNAc(4-b1)Man[(6-a1)Man[(6-a1)Man(2-a1)Man](3-a1)Man(2-a1)Man](3-a1)Man(2-a1)Man(2-a1)Man(3-a1)Glc(3-a1)Glc | cytosol | - | Cre13.g579734.t1.1 | -
glucan 1,3-alpha-glucosidase (asnglcnacglcnacman(man(manman)manman)manmanmanglc) (glc-A) | H2O + Asn(-b1)GlcNAc(4-b1)GlcNAc(4-b1)Man[(6-a1)Man[(6-a1)Man(2-a1)Man](3-a1)Man(2-a1)Man](3-a1)Man(2-a1)Man(2-a1)Man(3-a1)Glc(3-a1)Glc → alpha-D-glucose + Asn(-b1)GlcNAc(4-b1)GlcNAc(4-b1)Man[(6-a1)Man[(6-a1)Man(2-a1)Man](3-a1)Man(2-a1)Man](3-a1)Man(2-a1)Man(2-a1)Man(3-a1)Glc | cytosol | - | Cre03.g190500.t1.2 | -
glucan 1,3-alpha-glucosidase (asnglcnacglcnacman(man(manman)manman)manmanman) (glc-A) | H2O + Asn(-b1)GlcNAc(4-b1)GlcNAc(4-b1)Man[(6-a1)Man[(6-a1)Man(2-a1)Man](3-a1)Man(2-a1)Man](3-a1)Man(2-a1)Man(2-a1)Man(3-a1)Glc → alpha-D-glucose + Asn(-b1)GlcNAc(4-b1)GlcNAc(4-b1)Man[(6-a1)Man[(6-a1)Man(2-a1)Man](3-a1)Man(2-a1)Man](3-a1)Man(2-a1)Man(2-a1)Man | cytosol | - | Cre03.g190500.t1.2 | -
mannosyl-oligosaccharide 1,2-alpha-mannosidase (asnglcnacglcnacman(man(man)man)man) | Asn(-b1)GlcNAc(4-b1)GlcNAc(4-b1)Man[(6-a1)Man[(6-a1)Man(2-a1)Man](3-a1)Man(2-a1)Man](3-a1)Man(2-a1)Man(2-a1)Man + 4 H2O → Asn(-b1)GlcNAc(4-b1)GlcNAc(4-b1)Man[(6-a1)Man[(6-a1)Man](3-a1)Man](3-a1)Man + 4 D-Mannose | cytosol | - | Cre07.g336600.t1.1 or Cre07.g336600.t2.1 or Cre06.g301600.t1.1 | -
mannosyl-oligosaccharide 1,3-1,6-alpha-mannosidase (asnglcnacglcnacman(man)man) | Asn(-b1)GlcNAc(4-b1)GlcNAc(4-b1)Man[(6-a1)Man[(6-a1)Man](3-a1)Man](3-a1)Man + 2 H2O → Asn(-b1)GlcNAc(4-b1)GlcNAc(4-b1)Man[(6-a1)Man](3-a1)Man + 2 D-Mannose | cytosol | - | Cre10.g437950.t1.2 | -
glucan 1,3-alpha-glucosidase (asnglcnacglcnacman(man(manman)manman)manmanman) (glc-B) | H2O + Asn(-b1)GlcNAc(4-b1)GlcNAc(4-b1)Man[(6-a1)Man[(6-a1)Man(2-a1)Man](3-a1)Man(2-a1)Man](3-a1)Man(2-a1)Man(2-a1)Man(3-a1)Glc → beta-D-glucose + Asn(-b1)GlcNAc(4-b1)GlcNAc(4-b1)Man[(6-a1)Man[(6-a1)Man(2-a1)Man](3-a1)Man(2-a1)Man](3-a1)Man(2-a1)Man(2-a1)Man | cytosol | - | Cre03.g190500.t1.2 | -
glucan 1,3-alpha-glucosidase (asnglcnacglcnacman(man(manman)manman)manmanmanglc) (glc-B) | H2O + Asn(-b1)GlcNAc(4-b1)GlcNAc(4-b1)Man[(6-a1)Man[(6-a1)Man(2-a1)Man](3-a1)Man(2-a1)Man](3-a1)Man(2-a1)Man(2-a1)Man(3-a1)Glc(3-a1)Glc → beta-D-glucose + Asn(-b1)GlcNAc(4-b1)GlcNAc(4-b1)Man[(6-a1)Man[(6-a1)Man(2-a1)Man](3-a1)Man(2-a1)Man](3-a1)Man(2-a1)Man(2-a1)Man(3-a1)Glc | cytosol | - | Cre03.g190500.t1.2 | -
mannosyl-oligosaccharide glucosidase (asnglcnacglcnacman(man(manman)manman)manmanmanglcglc) (glc-B) | H2O + Asn(-b1)GlcNAc(4-b1)GlcNAc(4-b1)Man[(6-a1)Man[(6-a1)Man(2-a1)Man](3-a1)Man(2-a1)Man](3-a1)Man(2-a1)Man(2-a1)Man(3-a1)Glc(3-a1)Glc(2-a1)Glc → beta-D-glucose + Asn(-b1)GlcNAc(4-b1)GlcNAc(4-b1)Man[(6-a1)Man[(6-a1)Man(2-a1)Man](3-a1)Man(2-a1)Man](3-a1)Man(2-a1)Man(2-a1)Man(3-a1)Glc(3-a1)Glc | cytosol | - | Cre13.g579734.t1.1 | -
dolichyl-diphosphate phosphohydrolase | Dolichyl diphosphate + H2O → Dolichol phosphate + Phosphate + H+ | cytosol | 3.6.1.43 | Cre06.g295250.t1.1 | -
dolichyl-phosphate beta-D-mannosyltransferase | GDP-D-mannose + Dolichol phosphate → GDP + Dolichyl phosphate D-mannose | cytosol | - | Cre03.g150950.t1.1 | -
UDP-GlcNAc:dolichyl-phosphate N-acetylglucosaminephosphotransferase | UDP-N-acetyl-D-glucosamine + Dolichol phosphate + 2 H+ → UMP + PP-Dol(-a1)GlcNAc | cytosol | - | Cre16.g663100.t1.1 | -
UDP-GlcNAc:dolichyl-pyrophosphoryl-GlcNAc GlcNAc transferase | UDP-N-acetyl-D-glucosamine + PP-Dol(-a1)GlcNAc → UDP + PP-Dol(-a1)GlcNAc(4-b1)GlcNAc + H+ | cytosol | - | Cre13.g585850.t1.2 or Cre16.g669950.t1.2 | -
dolichyl-phosphate beta-glucosyltransferase | UDP-glucose + Dolichol phosphate → UDP + Dolichyl beta-D-glucosyl phosphate | cytosol | 2.4.1.117 | Cre16.g652850.t1.2 | -